Thiamine metabolism in Lacticaseibacillus casei
Subsystem of Lactobacillus casei Lc-10 (Tjmoutinho/Lactobacillus), a genome-scale metabolic model of Lacticaseibacillus casei. It holds 7 reactions and 9 genes.
The model file names no subsystems; reactions are grouped by the subsystem or pathway that their identifiers have in BiGG, VMH, KEGG or MetaCyc, so a group may be only a fragment of its pathway.

- ATP + Thiamin ⇌ AMP + TPP + H+ in the cytosol. ATP:thiamine diphosphotransferase (EC 2.7.6.2), encoded by 1051655_._5_._peg_._1617.
- ATP + H+ + Thiamine phosphate ⇌ ADP + TPP in the cytosol. ATP:thiamin-phosphate phosphotransferase (EC 2.7.4.16), encoded by 1051655_._5_._peg_._1052.
- H2O + Thiamin → H+ + Toxopyrimidine + 4-Methyl-5--2-hydroxyethyl-thiazole in the cytosol. Thiamin hydrolase (EC 3.5.99.2), encoded by 1051655_._5_._peg_._319 or 1051655_._5_._peg_._2825.
- ATP + Toxopyrimidine ⇌ ADP + H+ + 4-Amino-5-phosphomethyl-2-methylpyrimidine in the cytosol. ATP:4-amino-5-hydroxymethyl-2-methylpyrimidine 5-phosphotransferase (EC 2.7.1.49), encoded by 1051655_._5_._peg_._324 or 1051655_._5_._peg_._629.
- ATP + H+ + 4-Amino-5-phosphomethyl-2-methylpyrimidine ⇌ ADP + 4-Amino-2-methyl-5-diphosphomethylpyrimidine in the cytosol. ATP:4-amino-2-methyl-5-phosphomethylpyrimidine phosphotransferase (EC 2.7.4.7), encoded by 1051655_._5_._peg_._324 or 1051655_._5_._peg_._629.
- 4-Methyl-5--2-phosphoethyl-thiazole + 4-Amino-2-methyl-5-diphosphomethylpyrimidine ⇌ PPi + Thiamine phosphate in the cytosol. 2-methyl-4-amino-5-hydroxymethylpyrimidine-diphosphate:4-methyl-5-(2-phosphoethyl)-thiazole 2-methyl-4-aminopyridine-5-methenyltransferase (EC 2.5.1.3), encoded by 1051655_._5_._peg_._323.
- ATP + 4-Methyl-5--2-hydroxyethyl-thiazole ⇌ ADP + H+ + 4-Methyl-5--2-phosphoethyl-thiazole in the cytosol. ATP:4-methyl-5-(2-hydroxyethyl)-thiazole 2-phosphotransferase (EC 2.7.1.50), encoded by 1051655_._5_._peg_._321 or 1051655_._5_._peg_._322.